Cardiolipin Biosynthesis CL(16:1(9Z)/18:4(6Z,9Z,12Z,15Z)/20:5(5Z,8Z,11Z,14Z,17Z)/22:6(4Z,7Z,10Z,13Z,16Z,19Z)) (SMP0641437)

Organism: Rattus norvegicus
Category: Metabolite Pathway / Metabolic

Description
Cardiolipin (CL) is an important component of the inner mitochondrial membrane where it constitutes about 20% of the total lipid composition. It is essential for the optimal function of numerous enzymes that are involved in mitochondrial energy metabolism (Wikipedia). Cardiolipin biosynthesis occurs mainly in the mitochondria, but there also exists an alternative synthesis route for CDP-diacylglycerol that takes place in the endoplasmic reticulum. This second route may supplement this pathway. All membrane-localized enzymes are coloured dark green in the image. First, dihydroxyacetone phosphate (or glycerone phosphate) from glycolysis is used by the cytosolic enzyme glycerol-3-phosphate dehydrogenase [NAD(+)] to synthesize sn-glycerol 3-phosphate. Second, the mitochondrial outer membrane enzyme glycerol-3-phosphate acyltransferase esterifies an acyl-group to the sn-1 position of sn-glycerol 3-phosphate to form 1-acyl-sn-glycerol 3-phosphate (lysophosphatidic acid or LPA). Third, the enzyme 1-acyl-sn-glycerol-3-phosphate acyltransferase converts LPA into phosphatidic acid (PA or 1,2-diacyl-sn-glycerol 3-phosphate) by esterifying an acyl-group to the sn-2 position of the glycerol backbone. PA is then transferred to the inner mitochondrial membrane to continue cardiolipin synthesis. Fourth, magnesium-dependent phosphatidate cytidylyltransferase catalyzes the conversion of PA into CDP-diacylglycerol. Fifth, CDP-diacylglycerol--glycerol-3-phosphate 3-phosphatidyltransferase synthesizes phosphatidylglycerophosphate (PGP). Sixth, phosphatidylglycerophosphatase and protein-tyrosine phosphatase dephosphorylates PGP to form phosphatidylglycerol (PG). Last, cardiolipin synthase catalyzes the synthesis of cardiolipin by transferring a phosphatidyl group from a second CDP-diacylglycerol to PG. It requires a divalent metal cation cofactor.

References
PMID 15057822, PMID 22673903, PMID 15489334, PMID 15632090